Propanoate metabolism in Listeria monocytogenes SLCC2378
Subsystem of Path2Models BMID000000142177, a genome-scale metabolic model of Listeria monocytogenes SLCC2378. It holds 19 reactions and 23 genes.
The model assigns no subsystems; reactions are grouped by the KEGG pathway of their KEGG reaction, so a group may be only a fragment of its pathway. Arrows are two-way because the pipeline did not curate directions.

- CoA + acetoacetyl-CoA(4-) ⇌ 2 acetyl-CoA(4-) in the intracellular. Acetyl-CoA:acetyl-CoA C-acetyltransferase (EC 2.3.1.16, 2.3.1.9), encoded by LMOSLCC2378_1430.
- CoA + 3-oxopropanoate + NAD(+) ⇌ NADH(2-) + CO(2) + acetyl-CoA(4-) in the intracellular. 3-Oxopropanoate:NAD+ oxidoreductase (decarboxylating, CoA-acetylating) (EC 1.2.1.-, 1.2.1.18, 1.2.1.27), encoded by LMOSLCC2378_0393.
- CO(2) + acetyl-CoA(4-) + NADPH ⇌ CoA + 3-oxopropanoate + NADP(+) in the intracellular. 3-Oxopropanoate:NADP+ oxidoreductase (decarboxylating, CoA-acetylating) (EC 1.2.1.-, 1.2.1.18), encoded by LMOSLCC2378_0393.
- H(+) + malonyl-CoA(5-) + NADPH ⇌ CoA + 3-oxopropanoate + NADP(+) in the intracellular. 3-oxopropanoate:NADP+ oxidoreductase (CoA-malonylating) (EC 1.2.1.-, 1.2.1.18, 1.2.1.75), encoded by LMOSLCC2378_0393.
- acetate + propionyl-CoA(4-) ⇌ acetyl-CoA(4-) + propionate in the intracellular. Acetyl-CoA:propanoate CoA-transferase (EC 2.8.3.1), encoded by LMOSLCC2378_2202.
- H(+) + malonyl-CoA(5-) + ADP + phosphate ⇌ acetyl-CoA(4-) + ATP + bicarbonate in the intracellular. Acetyl-CoA:carbon-dioxide ligase (ADP-forming) (EC 6.4.1.2), encoded by LMOSLCC2378_1369 or LMOSLCC2378_1370 or LMOSLCC2378_1590 or LMOSLCC2378_1591.
- H(+) + ATP + propionate ⇌ diphosphate(3-) + propanoyl-AMP(1-) in the intracellular. ATP:propanoate adenylyltransferase (EC 2.8.3.1, 6.2.1.1, 6.2.1.17), encoded by LMOSLCC2378_2729.
- H(+) + AMP + propionyl-CoA(4-) ⇌ CoA + propanoyl-AMP(1-) in the intracellular. Propionyladenylate:CoA propionyltransferase (EC 6.2.1.1, 6.2.1.17), encoded by LMOSLCC2378_2729.
- ATP + propionate ⇌ propanoyl phosphate + ADP in the intracellular. ATP:propanoate phosphotransferase (EC 2.7.2.1, 2.7.2.15), encoded by LMOSLCC2378_1173 or LMOSLCC2378_1599.
- CoA + propanoyl phosphate ⇌ propionyl-CoA(4-) + phosphate in the intracellular. propanoyl-CoA:phosphate propanoyltransferase (EC 2.3.1.8, 2.3.1.n10), encoded by LMOSLCC2378_2130 or LMOSLCC2378_1164.
- CoA + NAD(+) + (S)-methylmalonate semialdehyde ⇌ NADH(2-) + CO(2) + propionyl-CoA(4-) in the intracellular. (S)-Methylmalonate semialdehyde:NAD+ oxidoreductase (CoA-propanoylating) (EC 1.2.1.27), encoded by LMOSLCC2378_0393.
- H(+) + NADH(2-) + propanal ⇌ propan-1-ol + NAD(+) in the intracellular. Propane-1,3-diol:NAD+ 1-oxidoreductase (EC 1.1.1.1, 1.1.1.202), encoded by LMOSLCC2378_1171.
- H(+) + NADH(2-) + propionyl-CoA(4-) ⇌ CoA + NAD(+) + propanal in the intracellular. propanal:NAD+ oxidoreductase (CoA-acylating) (EC 1.2.1.10, 1.2.1.27), encoded by LMOSLCC2378_1169.
- H(+) + NADH(2-) + (R)-methylmalonyl-CoA(5-) ⇌ CoA + NAD(+) + (S)-methylmalonate semialdehyde in the intracellular. 3-Oxopropanoate:NAD+ oxidoreductase (decarboxylating, CoA-acetylating) (EC 1.2.1.18), encoded by LMOSLCC2378_0393.
- H(+) + NADH(2-) + 2-oxobutanoate ⇌ 2-hydroxybutyrate + NAD(+) in the intracellular. 2-Hydroxybutyrate:NAD+ oxidoreductase (EC 1.1.1.27), encoded by LMOSLCC2378_0222 or LMOSLCC2378_1550 or LMOSLCC2378_1688.
- H2O + propanal ⇌ propane-1,2-diol in the intracellular. propane-1,2-diol hydro-lyase (EC 4.2.1.28), encoded by LMOSLCC2378_1157 or LMOSLCC2378_1158 or LMOSLCC2378_1159.
- formate + propionyl-CoA(4-) ⇌ CoA + 2-oxobutanoate in the intracellular. propanoyl-CoA:formate C-propanoyltransferase (EC 2.3.1.54), encoded by LMOSLCC2378_1422 or LMOSLCC2378_1940.
- (S)-lactate + propionyl-CoA(4-) ⇌ lactoyl-CoA(4-) + propionate in the intracellular. lactoyl-CoA:propanoate CoA-transferase (EC 2.8.3.1), encoded by LMOSLCC2378_2202.
- methylglyoxal + phosphate ⇌ glycerone phosphate in the intracellular. glycerone-phosphate phosphate-lyase (methylglyoxal-forming) (EC 4.2.3.3), encoded by LMOSLCC2378_1929.